De Novo Triacylglycerol Biosynthesis TG(i-20:0/14:0/a-13:0) (SMP0039937, PW040841)

Organism: Homo sapiens
Category: Metabolic

Summary
A triglyceride (TG, triacylglycerol, TAG, or triacylglyceride) is an ester derived from glycerol and three fatty acids. Triglycerides are the main constituents of body fat in humans and other animals, as well as vegetable fat. They are also present in the blood to enable the bidirectional transference of adipose fat and blood glucose from the liver, and are a major component of human skin oils. (Wikipedia) De novo biosynthesis of triglycerides is also known as the phosphatidic acid pathway, and it is mainly associated with the liver and adipose tissue. All membrane-localized enzymes are coloured dark green in the image. First, dihydroxyacetone phosphate (or glycerone phosphate) from glycolysis is used by the cytosolic enzyme glycerol-3-phosphate dehydrogenase [NAD(+)] to synthesize sn-glycerol 3-phosphate. Second, the mitochondrial outer membrane enzyme glycerol-3-phosphate acyltransferase esterifies an acyl-group to the sn-1 position of sn-glycerol 3-phosphate to form 1-acyl-sn-glycerol 3-phosphate (lysophosphatidic acid or LPA). The next three steps are localized to the endoplasmic reticulum membrane. The enzyme 1-acyl-sn-glycerol-3-phosphate acyltransferase converts LPA into phosphatidic acid (1,2-diacyl-sn-glycerol 3-phosphate) by esterifying an acyl-group to the sn-2 position of the glycerol backbone. Next, magnesium-dependent phosphatidate phosphatase catalyzes the conversion of phosphatidic acid into diacylglycerol. Last, the enzyme diacylglycerol O-acyltransferase synthesizes triacylglycerol from diacylglycerol and a fatty acyl-CoA.

Reactions and transport
1. NADH + Dihydroxyacetone phosphate + Hydrogen Ion => NAD + Glycerol 3-phosphate; catalysed by Glycerol-3-phosphate dehydrogenase [NAD(+)], cytoplasmic (GPD1)
2. Isoeicosanoyl-CoA + Glycerol 3-phosphate => Coenzyme A + LPA(i-20:0/0:0); catalysed by Glycerol-3-phosphate acyltransferase 1, mitochondrial (GPAM)
3. LPA(i-20:0/0:0) + Tetradecanoyl-CoA => Coenzyme A + PA(i-20:0/14:0); catalysed by 1-acyl-sn-glycerol-3-phosphate acyltransferase alpha (AGPAT1)
4. Water + PA(i-20:0/14:0) => DG(i-20:0/14:0/0:0) + Phosphate; catalysed by Phosphatidate phosphatase LPIN1 (LPIN1)
5. Anteisotridecanoyl-CoA + DG(i-20:0/14:0/0:0) => Coenzyme A + TG(i-20:0/14:0/a-13:0); catalysed by Diacylglycerol O-acyltransferase 1 (DGAT1)

Linked pathways
Glycolysis via Dihydroxyacetone phosphate

Proteins
Glycerol-3-phosphate acyltransferase 1, mitochondrial (GPAM, Q9HCL2); Glycerol-3-phosphate dehydrogenase [NAD(+)], cytoplasmic (GPD1, P21695); 1-acyl-sn-glycerol-3-phosphate acyltransferase alpha (AGPAT1, Q99943); Diacylglycerol O-acyltransferase 1 (DGAT1, O75907); Phosphatidate phosphatase LPIN1 (LPIN1, Q14693)

Metabolites
Anteisotridecanoyl-CoA; Coenzyme A; DG(i-20:0/14:0/0:0); Dihydroxyacetone phosphate; Glycerol 3-phosphate; Hydrogen Ion; Isoeicosanoyl-CoA; LPA(i-20:0/0:0); NAD; NADH; PA(i-20:0/14:0); Phosphate; TG(i-20:0/14:0/a-13:0); Tetradecanoyl-CoA; Water

References
PMID 18238778, PMID 21873652, PMID 16214399, PMID 8944226, PMID 24549054, PMID 7772607, PMID 14702039, PMID 17974005